Transport, Outer Membrane Porin in an organism or community that the file does not name (part 2 of 2)
Subsystem of 1A01 (sirno/niche_expansion_data), a genome-scale metabolic model of an organism or community that the file does not name. It holds 206 reactions and 8 genes.
The model file names no subsystems; reactions are grouped by the subsystem or pathway that their identifiers have in BiGG, VMH, KEGG or MetaCyc, so a group may be only a fragment of its pathway.

104. Glycolate transport via diffusion (extracellular to periplasm)
   Glycolate [extracellular space] <-> Glycolate [periplasm]
   Genes: SEED_fig_666_1450_peg_2125 or SEED_fig_666_1450_peg_4324

105. Glycerol transport via diffusion (extracellular to periplasm)
   Glycerol [extracellular space] <-> Glycerol [periplasm]
   Genes: SEED_fig_666_1450_peg_2125 or SEED_fig_666_1450_peg_2829 or SEED_fig_666_1450_peg_4324 or SEED_fig_666_1450_peg_541

106. Glycine transport via diffusion (extracellular to periplasm)
   Glycine [extracellular space] <-> Glycine [periplasm]
   Genes: SEED_fig_666_1450_peg_2125 or SEED_fig_666_1450_peg_4324

107. GMP transport via diffusion (extracellular to periplasm)
   GMP [extracellular space] <-> GMP [periplasm]
   Genes: SEED_fig_666_1450_peg_2125 or SEED_fig_666_1450_peg_4324

108. Guanosine transport via diffusion (extracellular to periplasm)
   Guanosine [extracellular space] <-> Guanosine [periplasm]
   Genes: SEED_fig_666_1450_peg_2125 or SEED_fig_666_1450_peg_4324

109. Glutathione transport via diffusion (extracellular to periplasm)
   Reduced glutathione [extracellular space] <-> Reduced glutathione [periplasm]
   Genes: SEED_fig_666_1450_peg_2125 or SEED_fig_666_1450_peg_4324

110. Hydrogen peroxide transport via diffusion (external)
   Hydrogen peroxide [extracellular space] <-> Hydrogen peroxide [periplasm]
   Genes: SEED_fig_666_1450_peg_2125 or SEED_fig_666_1450_peg_4324

111. H2O transport via diffusion (extracellular to periplasm)
   H2O [extracellular space] <-> H2O [periplasm]
   Genes: SEED_fig_666_1450_peg_2125 or SEED_fig_666_1450_peg_2829 or SEED_fig_666_1450_peg_4324 or SEED_fig_666_1450_peg_4798 or SEED_fig_666_1450_peg_541 (can also be spontaneous)

112. H2s transport via diffusion (extracellular to periplasm)
   Hydrogen sulfide [extracellular space] <-> Hydrogen sulfide [periplasm]
   Genes: SEED_fig_666_1450_peg_2125 or SEED_fig_666_1450_peg_4324

113. Hydrogen transport via diffusion (extracellular to periplasm)
   H2 [extracellular space] <-> H2 [periplasm]
   Genes: SEED_fig_666_1450_peg_2125 or SEED_fig_666_1450_peg_2829 or SEED_fig_666_1450_peg_4324 or SEED_fig_666_1450_peg_541

114. 3-hydroxycinnamic acid transport via diffusion (extracellular to periplasm)
   3-hydroxycinnamic acid [extracellular space] <-> 3-hydroxycinnamic acid [periplasm]
   Genes: SEED_fig_666_1450_peg_2125 or SEED_fig_666_1450_peg_4324

115. Mercury (Hg+2) transport via diffusion (extracellular to periplasm)
   Hg2+ [extracellular space] <-> Hg2+ [periplasm]
   Genes: SEED_fig_666_1450_peg_2125 or SEED_fig_666_1450_peg_4324

116. L-histidine transport via diffusion (extracellular to periplasm)
   L-Histidine [extracellular space] <-> L-Histidine [periplasm]
   Genes: SEED_fig_666_1450_peg_2125 or SEED_fig_666_1450_peg_4324

117. L-homoserine transport via diffusion (extracellular to periplasm)
   L-Homoserine [extracellular space] <-> L-Homoserine [periplasm]
   Genes: SEED_fig_666_1450_peg_2125 or SEED_fig_666_1450_peg_4324

118. 3-(3-hydroxyphenyl)propionate transport via diffusion (extracellular to periplasm)
   3-(3-hydroxy-phenyl)propionate [extracellular space] <-> 3-(3-hydroxy-phenyl)propionate [periplasm]
   Genes: SEED_fig_666_1450_peg_2125 or SEED_fig_666_1450_peg_4324

119. Proton transport via diffusion (extracellular to periplasm)
   H+ [extracellular space] <-> H+ [periplasm]
   Genes: SEED_fig_666_1450_peg_2125 or SEED_fig_666_1450_peg_2829 or SEED_fig_666_1450_peg_4324 or SEED_fig_666_1450_peg_541

120. Hexanoate transport via diffusion (extracellular to periplasm)
   Hexanoate (n-C6:0) [extracellular space] <-> Hexanoate (n-C6:0) [periplasm]
   Genes: SEED_fig_666_1450_peg_2125 or SEED_fig_666_1450_peg_4324

121. Hypoxanthine transport via diffusion (extracellular to periplasm)
   Hypoxanthine [extracellular space] <-> Hypoxanthine [periplasm]
   Genes: SEED_fig_666_1450_peg_2125 or SEED_fig_666_1450_peg_2829 or SEED_fig_666_1450_peg_4324 or SEED_fig_666_1450_peg_541

122. L-isoleucine transport via diffusion (extracellular to periplasm)
   L-Isoleucine [extracellular space] <-> L-Isoleucine [periplasm]
   Genes: SEED_fig_666_1450_peg_2125 or SEED_fig_666_1450_peg_2829 or SEED_fig_666_1450_peg_4324 or SEED_fig_666_1450_peg_541

123. IMP transport via diffusion (extracellular to periplasm)
   IMP [extracellular space] <-> IMP [periplasm]
   Genes: SEED_fig_666_1450_peg_2125 or SEED_fig_666_1450_peg_4324

124. Indole transport via diffusion (extracellular to periplasm)
   Indole [extracellular space] <-> Indole [periplasm]
   Genes: SEED_fig_666_1450_peg_2125 or SEED_fig_666_1450_peg_4324

125. Inositol transport via diffusion (extracellular to periplasm)
   Myo-Inositol [extracellular space] <-> Myo-Inositol [periplasm]
   Genes: SEED_fig_666_1450_peg_2125 or SEED_fig_666_1450_peg_4324

126. Isethionate transport via diffusion (extracellular to periplasm)
   Isethionic acid [extracellular space] <-> Isethionic acid [periplasm]
   Genes: SEED_fig_666_1450_peg_2125 or SEED_fig_666_1450_peg_2829 or SEED_fig_666_1450_peg_4324 or SEED_fig_666_1450_peg_541

127. Potassium transport via diffusion (extracellular to periplasm)
   Potassium [extracellular space] <-> Potassium [periplasm]
   Genes: SEED_fig_666_1450_peg_2125 or SEED_fig_666_1450_peg_2829 or SEED_fig_666_1450_peg_4324 or SEED_fig_666_1450_peg_541

128. L-alanyl-D-glutamate transport via diffusion (extracellular to periplasm)
   L-alanine-D-glutamate [extracellular space] <-> L-alanine-D-glutamate [periplasm]
   Genes: SEED_fig_666_1450_peg_2125

129. L-alanyl-L-glutamate transport via diffusion (extracellular to periplasm)
   L-alanine-L-glutamate [extracellular space] <-> L-alanine-L-glutamate [periplasm]
   Genes: SEED_fig_666_1450_peg_2125

130. Lactose transport via diffusion (extracellular to periplasm)
   Lactose [extracellular space] <-> Lactose [periplasm]
   Genes: SEED_fig_666_1450_peg_2125 or SEED_fig_666_1450_peg_4324

131. L-leucine transport via diffusion (extracellular to periplasm)
   L-Leucine [extracellular space] <-> L-Leucine [periplasm]
   Genes: SEED_fig_666_1450_peg_2125 or SEED_fig_666_1450_peg_2829 or SEED_fig_666_1450_peg_4324 or SEED_fig_666_1450_peg_541

132. L-lactate transport via diffusion (extracellular to periplasm)
   L-Lactate [extracellular space] <-> L-Lactate [periplasm]
   Genes: SEED_fig_666_1450_peg_2125 or SEED_fig_666_1450_peg_4324

133. L-lysine transport via diffusion (extracellular to periplasm)
   L-Lysine [extracellular space] <-> L-Lysine [periplasm]
   Genes: SEED_fig_666_1450_peg_2125 or SEED_fig_666_1450_peg_2829 or SEED_fig_666_1450_peg_4324 or SEED_fig_666_1450_peg_541

134. Malate transport via diffusion (extracellular to periplasm)
   L-Malate [extracellular space] <-> L-Malate [periplasm]
   Genes: SEED_fig_666_1450_peg_2125 or SEED_fig_666_1450_peg_4324

135. Mannose 6-phosphate transport via diffusion (extracellular to periplasm)
   D-Mannose 6-phosphate [extracellular space] <-> D-Mannose 6-phosphate [periplasm]
   Genes: SEED_fig_666_1450_peg_2125 or SEED_fig_666_1450_peg_4324

136. 2-O-alpha-mannosyl-D-glycerate transport via diffusion (extracellular to periplasm)
   2(alpha-D-Mannosyl)-D-glycerate [extracellular space] <-> 2(alpha-D-Mannosyl)-D-glycerate [periplasm]
   Genes: SEED_fig_666_1450_peg_2125 or SEED_fig_666_1450_peg_4324

137. D-mannose transport via diffusion (extracellular to periplasm)
   D-Mannose [extracellular space] <-> D-Mannose [periplasm]
   Genes: SEED_fig_666_1450_peg_2125 or SEED_fig_666_1450_peg_4324

138. Melibiose transport via diffusion (extracellular to periplasm)
   Melibiose [extracellular space] <-> Melibiose [periplasm]
   Genes: SEED_fig_666_1450_peg_2125 or SEED_fig_666_1450_peg_4324

139. Methanol transport via diffusion (extracellular to periplasm)
   Methanol [extracellular space] <-> Methanol [periplasm]
   Genes: SEED_fig_666_1450_peg_2125 or SEED_fig_666_1450_peg_2829 or SEED_fig_666_1450_peg_541

140. L-methionine transport via diffusion (extracellular to periplasm)
   L-Methionine [extracellular space] <-> L-Methionine [periplasm]
   Genes: SEED_fig_666_1450_peg_2125 or SEED_fig_666_1450_peg_4324

141. Magnesium (Mg+2) transport via diffusion (extracellular to periplasm)
   Magnesium [extracellular space] <-> Magnesium [periplasm]
   Genes: SEED_fig_666_1450_peg_2125 or SEED_fig_666_1450_peg_2829 or SEED_fig_666_1450_peg_4324 or SEED_fig_666_1450_peg_541

142. Minocycline transport via diffusion (extracellular to periplasm)
   Minocycline [extracellular space] <-> Minocycline [periplasm]
   Genes: SEED_fig_666_1450_peg_2125

143. Mannitol transport via diffusion (extracellular to periplasm)
   D-Mannitol [extracellular space] <-> D-Mannitol [periplasm]
   Genes: SEED_fig_666_1450_peg_2125 or SEED_fig_666_1450_peg_4324

144. Manganese (Mn+2) transport via diffusion (extracellular to periplasm)
   Mn2+ [extracellular space] <-> Mn2+ [periplasm]
   Genes: SEED_fig_666_1450_peg_2125 or SEED_fig_666_1450_peg_2829 or SEED_fig_666_1450_peg_4324 or SEED_fig_666_1450_peg_541

145. Molybdate transport via diffusion (extracellular to periplasm)
   Molybdate [extracellular space] <-> Molybdate [periplasm]
   Genes: SEED_fig_666_1450_peg_2125 or SEED_fig_666_1450_peg_2829 or SEED_fig_666_1450_peg_4324 or SEED_fig_666_1450_peg_541

146. Methanesulfonate transport via diffusion (extracellular to periplasm)
   Methanesulfonate [extracellular space] <-> Methanesulfonate [periplasm]
   Genes: SEED_fig_666_1450_peg_2125 or SEED_fig_666_1450_peg_2829 or SEED_fig_666_1450_peg_4324 or SEED_fig_666_1450_peg_541

147. Nitrious oxide transport via diffusion (extracellular to periplasm)
   Nitrous oxide [extracellular space] <-> Nitrous oxide [periplasm]
   Genes: SEED_fig_666_1450_peg_2125 or SEED_fig_666_1450_peg_4324

148. Nicotinic acid transport via diffusion (extracellular to periplasm)
   Nicotinate [extracellular space] <-> Nicotinate [periplasm]
   Genes: SEED_fig_666_1450_peg_2125 or SEED_fig_666_1450_peg_4324

149. Sodium transport via diffusion (extracellular to periplasm)
   Sodium [extracellular space] <-> Sodium [periplasm]
   Genes: SEED_fig_666_1450_peg_2125 or SEED_fig_666_1450_peg_2829 or SEED_fig_666_1450_peg_4324 or SEED_fig_666_1450_peg_541

150. Ammonia transport via diffusion (extracellular to periplasm)
   Ammonium [extracellular space] <-> Ammonium [periplasm]
   Genes: SEED_fig_666_1450_peg_2125 or SEED_fig_666_1450_peg_2829 or SEED_fig_666_1450_peg_4324 or SEED_fig_666_1450_peg_541 (can also be spontaneous)

151. Nickel transport via diffusion (extracellular to periplasm)
   Nickel [extracellular space] <-> Nickel [periplasm]
   Genes: SEED_fig_666_1450_peg_2125 or SEED_fig_666_1450_peg_2829 or SEED_fig_666_1450_peg_4324 or SEED_fig_666_1450_peg_541

152. NMN transport via diffusion (extracellular to periplasm)
   NMN [extracellular space] <-> NMN [periplasm]
   Genes: SEED_fig_666_1450_peg_2125 or SEED_fig_666_1450_peg_4324

153. Nitrite transport via diffusion (extracellular to periplasm)
   Nitrite [extracellular space] <-> Nitrite [periplasm]
   Genes: SEED_fig_666_1450_peg_2125 or SEED_fig_666_1450_peg_2829 or SEED_fig_666_1450_peg_4324 or SEED_fig_666_1450_peg_541

154. Nitrate transport via diffusion (extracellular to periplasm)
   Nitrate [extracellular space] <-> Nitrate [periplasm]
   Genes: SEED_fig_666_1450_peg_2125 or SEED_fig_666_1450_peg_2829 or SEED_fig_666_1450_peg_4324 or SEED_fig_666_1450_peg_541

155. Nitric oxide transport via diffusion (extracellular to periplasm)
   Nitric oxide [extracellular space] <-> Nitric oxide [periplasm]
   Genes: SEED_fig_666_1450_peg_2125 or SEED_fig_666_1450_peg_4324

156. Oxygen transport via diffusion (extracellular to periplasm)
   O2 [extracellular space] <-> O2 [periplasm]
   Genes: SEED_fig_666_1450_peg_2125 or SEED_fig_666_1450_peg_4324

157. Octanoate transport via diffusion (extracellular to periplasm)
   Octanoate (n-C8:0) [extracellular space] <-> Octanoate (n-C8:0) [periplasm]
   Genes: SEED_fig_666_1450_peg_2125 or SEED_fig_666_1450_peg_4324

158. Ornithine transport via diffusion (extracellular to periplasm)
   Ornithine [extracellular space] <-> Ornithine [periplasm]
   Genes: SEED_fig_666_1450_peg_2125 or SEED_fig_666_1450_peg_4324

159. Phenethylacetaldehyde transport via diffusion (extracellular to periplasm)
   Phenylacetaldehyde [extracellular space] <-> Phenylacetaldehyde [periplasm]
   Genes: SEED_fig_666_1450_peg_2125 or SEED_fig_666_1450_peg_4324

160. L-phenylalanine transport via diffusion (extracellular to periplasm)
   L-Phenylalanine [extracellular space] <-> L-Phenylalanine [periplasm]
   Genes: SEED_fig_666_1450_peg_2125 or SEED_fig_666_1450_peg_4324

161. Phosphate transport via diffusion (extracellular to periplasm)
   Phosphate [extracellular space] <-> Phosphate [periplasm]
   Genes: SEED_fig_666_1450_peg_2125 or SEED_fig_666_1450_peg_2829 or SEED_fig_666_1450_peg_4324 or SEED_fig_666_1450_peg_541

162. Propionate transport via diffusion
   Propionate (n-C3:0) [extracellular space] <-> Propionate (n-C3:0) [periplasm]
   Genes: SEED_fig_666_1450_peg_2125 or SEED_fig_666_1450_peg_2829 or SEED_fig_666_1450_peg_4324 or SEED_fig_666_1450_peg_541

163. 3-phenylpropionate transport via diffusion (extracellular to periplasm)
   Phenylpropanoate [extracellular space] <-> Phenylpropanoate [periplasm]
   Genes: SEED_fig_666_1450_peg_2125 or SEED_fig_666_1450_peg_4324

164. L-Prolinylglycine transport via diffusion (extracellular to periplasm)
   L-Prolinylglycine [extracellular space] <-> L-Prolinylglycine [periplasm]
   Genes: SEED_fig_666_1450_peg_2125 or SEED_fig_666_1450_peg_4324

165. L-proline transport via diffusion (extracellular to periplasm)
   L-Proline [extracellular space] <-> L-Proline [periplasm]
   Genes: SEED_fig_666_1450_peg_2125 or SEED_fig_666_1450_peg_4324

166. Putrescine transport via diffusion (extracellular to periplasm)
   Putrescine [extracellular space] <-> Putrescine [periplasm]
   Genes: SEED_fig_666_1450_peg_2125 or SEED_fig_666_1450_peg_4324

167. Pyridoxamine transport via diffusion (extracellular)
   Pyridoxamine [extracellular space] <-> Pyridoxamine [periplasm]
   Genes: SEED_fig_666_1450_peg_2125

168. Pyruvate transport via diffusion (extracellular to periplasm)
   Pyruvate [extracellular space] <-> Pyruvate [periplasm]
   Genes: SEED_fig_666_1450_peg_2125 or SEED_fig_666_1450_peg_2829 or SEED_fig_666_1450_peg_4324 or SEED_fig_666_1450_peg_541

169. Quinate transport via diffusion (extracellular to periplasm)
   Quinate [extracellular space] <-> Quinate [periplasm]
   Genes: SEED_fig_666_1450_peg_2125

170. Ribose transport via diffusion (extracellular to periplasm)
   D-Ribose [extracellular space] <-> D-Ribose [periplasm]
   Genes: SEED_fig_666_1450_peg_2125 or SEED_fig_666_1450_peg_4324

171. Salicin transport transport via diffusion extracellular to periplasm
   Salicin [extracellular space] <-> Salicin [periplasm]
   Genes: SEED_fig_666_1450_peg_2125

172. D-sorbitol transport via diffusion (extracellular to periplasm)
   D-Sorbitol [extracellular space] <-> D-Sorbitol [periplasm]
   Genes: SEED_fig_666_1450_peg_2125 or SEED_fig_666_1450_peg_4324

173. L-serine transport via diffusion (extracellular to periplasm)
   L-Serine [extracellular space] <-> L-Serine [periplasm]
   Genes: SEED_fig_666_1450_peg_2125 or SEED_fig_666_1450_peg_4324

174. Sulfite transport via diffusion (extracellular to periplasm)
   Sulfite [extracellular space] <-> Sulfite [periplasm]
   Genes: SEED_fig_666_1450_peg_2125 or SEED_fig_666_1450_peg_2829 or SEED_fig_666_1450_peg_4324 or SEED_fig_666_1450_peg_541

175. Sulfate transport via diffusion (extracellular to periplasm)
   Sulfate [extracellular space] <-> Sulfate [periplasm]
   Genes: SEED_fig_666_1450_peg_2125 or SEED_fig_666_1450_peg_2829 or SEED_fig_666_1450_peg_4324 or SEED_fig_666_1450_peg_541

176. Spermidine transport via diffusion (extracellular to periplasm)
   Spermidine [extracellular space] <-> Spermidine [periplasm]
   Genes: SEED_fig_666_1450_peg_2125 or SEED_fig_666_1450_peg_4324

177. Succinate transport via diffusion (extracellular to periplasm)
   Succinate [extracellular space] <-> Succinate [periplasm]
   Genes: SEED_fig_666_1450_peg_2125 or SEED_fig_666_1450_peg_4324

178. Sucrose transport transport via diffusion (extracellular to periplasm)
   Sucrose [extracellular space] <-> Sucrose [periplasm]
   Genes: SEED_fig_666_1450_peg_2125

179. Sucrose transport via permease
   Sucrose [periplasm] -> Sucrose [cytosol]
   Genes: SEED_fig_666_1450_peg_4763

180. D-tartrate transport via diffusion (extracellular to periplasm)
   D-tartrate [extracellular space] <-> D-tartrate [periplasm]
   Genes: SEED_fig_666_1450_peg_2125

181. Taurine transport via diffusion (extracellular to periplasm)
   Taurine [extracellular space] <-> Taurine [periplasm]
   Genes: SEED_fig_666_1450_peg_2125 or SEED_fig_666_1450_peg_2829 or SEED_fig_666_1450_peg_4324 or SEED_fig_666_1450_peg_541

182. Thiocyanate transport via diffusion (extracellular to periplasm)
   Thiocyanate [extracellular space] <-> Thiocyanate [periplasm]
   Genes: SEED_fig_666_1450_peg_2125 or SEED_fig_666_1450_peg_4324

183. Tetrathionate transport via diffusion extracellular to periplasm
   Tetrathionate [extracellular space] <-> Tetrathionate [periplasm]
   Genes: SEED_fig_666_1450_peg_2125

184. Thymidine transport via diffusion (extracellular to periplasm)
   Thymidine [extracellular space] <-> Thymidine [periplasm]
   Genes: SEED_fig_666_1450_peg_2125 or SEED_fig_666_1450_peg_4324

185. Thiamine transport via diffusion (extracellular to periplasm)
   Thiamin [extracellular space] <-> Thiamin [periplasm]
   Genes: SEED_fig_666_1450_peg_2125 or SEED_fig_666_1450_peg_4324

186. L-threonine transport via diffusion (extracellular to periplasm)
   L-Threonine [extracellular space] <-> L-Threonine [periplasm]
   Genes: SEED_fig_666_1450_peg_2125 or SEED_fig_666_1450_peg_4324

187. Trimethylamine N-oxide transport via diffusion (extracellular to periplasm)
   Trimethylamine N-oxide [extracellular space] <-> Trimethylamine N-oxide [periplasm]
   Genes: SEED_fig_666_1450_peg_2125 or SEED_fig_666_1450_peg_4324

188. Trimethylamine transport via diffusion (extracellular to periplasm)
   Trimethylamine [extracellular space] <-> Trimethylamine [periplasm]
   Genes: SEED_fig_666_1450_peg_2125 or SEED_fig_666_1450_peg_4324

189. Trehalose transport via diffusion (extracellular to periplasm)
   Trehalose [extracellular space] <-> Trehalose [periplasm]
   Genes: SEED_fig_666_1450_peg_2125 or SEED_fig_666_1450_peg_4324

190. L-tryptophan transport via diffusion (extracellular to periplasm)
   L-Tryptophan [extracellular space] <-> L-Tryptophan [periplasm]
   Genes: SEED_fig_666_1450_peg_2125 or SEED_fig_666_1450_peg_4324

191. Thiosulfate transport via diffusion (extracellular to periplasm)
   Thiosulfate [extracellular space] <-> Thiosulfate [periplasm]
   Genes: SEED_fig_666_1450_peg_2125 or SEED_fig_666_1450_peg_2829 or SEED_fig_666_1450_peg_4324 or SEED_fig_666_1450_peg_541

192. Tetracycline transport via diffusion (extracellular to periplasm)
   Tetracycline [extracellular space] <-> Tetracycline [periplasm]
   Genes: SEED_fig_666_1450_peg_2125

193. Tyramine transport via diffusion (extracellular to periplasm)
   Tyramine [extracellular space] <-> Tyramine [periplasm]
   Genes: SEED_fig_666_1450_peg_2125 or SEED_fig_666_1450_peg_4324

194. L-tyrosine transport via diffusion (extracellular to periplasm)
   L-Tyrosine [extracellular space] <-> L-Tyrosine [periplasm]
   Genes: SEED_fig_666_1450_peg_2125 or SEED_fig_666_1450_peg_4324

195. UDP-N-acetyl-D-glucosamine transport via diffusion (extracellular to periplasm)
   UDP-N-acetyl-D-glucosamine [extracellular space] <-> UDP-N-acetyl-D-glucosamine [periplasm]
   Genes: SEED_fig_666_1450_peg_2125 or SEED_fig_666_1450_peg_4324

196. UDP-N-acetyl-D-galactosamine transport via diffusion (extracellular to periplasm)
   UDP-N-acetyl-D-galactosamine [extracellular space] <-> UDP-N-acetyl-D-galactosamine [periplasm]
   Genes: SEED_fig_666_1450_peg_2125 or SEED_fig_666_1450_peg_4324

197. UDPgalactose transport via diffusion (extracellular to periplasm)
   UDPgalactose [extracellular space] <-> UDPgalactose [periplasm]
   Genes: SEED_fig_666_1450_peg_2125 or SEED_fig_666_1450_peg_4324

198. UDP-D-glucuronate transport via diffusion (extracellular to periplasm)
   UDP-D-glucuronate [extracellular space] <-> UDP-D-glucuronate [periplasm]
   Genes: SEED_fig_666_1450_peg_2125 or SEED_fig_666_1450_peg_4324

199. UDPglucose transport via diffusion (extracellular to periplasm)
   UDPglucose [extracellular space] <-> UDPglucose [periplasm]
   Genes: SEED_fig_666_1450_peg_2125 or SEED_fig_666_1450_peg_4324

200. UMP transport via diffusion (extracellular to periplasm)
   UMP [extracellular space] <-> UMP [periplasm]
   Genes: SEED_fig_666_1450_peg_2125 or SEED_fig_666_1450_peg_4324

201. Urea transport via diffusion (extracellular to periplasm)
   Urea [extracellular space] <-> Urea [periplasm]
   Genes: SEED_fig_666_1450_peg_2125 or SEED_fig_666_1450_peg_4324

202. L-valine transport via diffusion (extracellular to periplasm)
   L-Valine [extracellular space] <-> L-Valine [periplasm]
   Genes: SEED_fig_666_1450_peg_2125 or SEED_fig_666_1450_peg_2829 or SEED_fig_666_1450_peg_4324 or SEED_fig_666_1450_peg_541

203. Xanthine transport via diffusion (extracellular to periplasm)
   Xanthine [extracellular space] <-> Xanthine [periplasm]
   Genes: SEED_fig_666_1450_peg_2125 or SEED_fig_666_1450_peg_4324

204. XMP transport via diffusion (extracellular to periplasm)
   Xanthosine 5'-phosphate [extracellular space] <-> Xanthosine 5'-phosphate [periplasm]
   Genes: SEED_fig_666_1450_peg_2125 or SEED_fig_666_1450_peg_4324

205. Xanthosine transport via diffusion (extracellular to periplasm)
   Xanthosine [extracellular space] <-> Xanthosine [periplasm]
   Genes: SEED_fig_666_1450_peg_2125 or SEED_fig_666_1450_peg_4324

206. Zinc (Zn+2) transport via diffusion (extracellular to periplasm)
   Zinc [extracellular space] <-> Zinc [periplasm]
   Genes: SEED_fig_666_1450_peg_2125 or SEED_fig_666_1450_peg_2829 or SEED_fig_666_1450_peg_4324 or SEED_fig_666_1450_peg_541